One subsystem of 28116.0 (lanl/friendlyNets), a genome-scale metabolic model of Bacteroides ovatus: 14 reactions and 10 genes.
The model file names no subsystems; reactions are grouped by the subsystem or pathway that their identifiers have in BiGG, VMH, KEGG or MetaCyc, so a group may be only a fragment of its pathway.

1. L-aspartate-4-semialdehyde hydro-lyase [adding pyruvate and cyclizing; (2S,4S)-4-hydroxy-2,3,4,5-tetrahydrodipicolinate-forming], EC 4.3.3.7
   Pyruvate + L-Aspartate4-semialdehyde <-> (2S,4S)-4-Hydroxy-2,3,4,5-tetrahydrodipicolinate + H2O + H+  (cytosol)
   Genes: QRQ57038.1

2. 2,3,4,5-tetrahydrodipicolinate:NADP+ 4-oxidoreductase
   H2O + NADP + tetrahydrodipicolinate <-> NADPH + H+ + (2S,4S)-4-Hydroxy-2,3,4,5-tetrahydrodipicolinate  (cytosol)
   Genes: QRQ54914.1

3. 2,3,4,5-tetrahydrodipicolinate:NAD+ 4-oxidoreductase, EC 1.17.1.8
   H2O + NAD + tetrahydrodipicolinate <-> NADH + H+ + (2S,4S)-4-Hydroxy-2,3,4,5-tetrahydrodipicolinate  (cytosol)
   Genes: QRQ54914.1

4. LL-2,6-Diaminoheptanedioate 2-epimerase, EC 5.1.1.7
   LL-2,6-Diaminopimelate <-> meso-2,6-Diaminopimelate  (cytosol)
   Genes: QRQ57451.1

5. UDP-N-acetylmuramoyl-L-alanyl-D-glutamate:(L)-meso-2,6-diaminoheptanedioate gamma-ligase (ADP-forming), EC 6.3.2.13
   UDP-N-acetylmuramoyl-L-alanyl-D-glutamate + ATP + meso-2,6-Diaminopimelate -> ADP + Phosphate + H+ + UDP-N-acetylmuramoyl-L-alanyl-D-gamma-glutamyl-meso-2-6-diaminopimelate  (cytosol)
   Genes: QRQ59105.1

6. UDP-N-acetylmuramoyl-L-alanyl-D-glutamyl-meso-2,6-diaminoheptanedioate:D-alanyl-D-alanine ligase(ADP-forming), EC 6.3.2.10, 6.3.2.15
   ATP + Ala-Ala + UDP-N-acetylmuramoyl-L-alanyl-D-gamma-glutamyl-meso-2-6-diaminopimelate -> ADP + Phosphate + H+ + UDP-N-acetylmuramoyl-L-alanyl-D-glutamyl-6-carboxy-L-lysyl-D-alanyl- D-alanine  (cytosol)
   Genes: QRQ55216.1 or QRQ55755.1

7. meso-2,6-diaminoheptanedioate:NADP+ oxidoreductase (deaminating), EC 1.4.1.16
   H2O + NADP + meso-2,6-Diaminopimelate <-> L-2-Amino-6-oxopimelate + NADPH + NH3 + H+  (cytosol)
   Genes: QRQ58232.1

8. rxn03012, EC 3.5.99.-
   L-2-Amino-6-oxopimelate -> H2O + H+ + tetrahydrodipicolinate  (cytosol)

9. 2,3,4,5-Tetrahydrodipicolinate:NADP+ oxidoreductase, EC 1.3.1.26
   NADP + tetrahydrodipicolinate <-> NADPH + H+ + Dihydrodipicolinate  (cytosol)
   Genes: QRQ54914.1

10. Acetyl-CoA:L-2,3,4,5-tetrahydrodipicolinate N2-acetyltransferase, EC 2.3.1.89
   H2O + Acetyl-CoA + tetrahydrodipicolinate -> CoA + L-2-Acetamido-6-oxopimelate  (cytosol)

11. Acetyl-L,L-diaminopimelate aminotransferase, EC 2.6.1.-
   L-2-Acetamido-6-oxopimelate + L-Glutamate -> N-acetyl-LL-2,6-diaminopimelate + 2-Oxoglutarate  (cytosol)

12. LL-2,6-diaminoheptanedioate:2-oxoglutarate aminotransferase, EC 2.6.1.83
   2-Oxoglutarate + LL-2,6-Diaminopimelate -> tetrahydrodipicolinate + H2O + L-Glutamate + H+  (cytosol)
   Genes: QRQ57452.1

13. N6-Acetyl-LL-2,6-diaminoheptanedioate amidohydrolase, EC 3.5.1.47
   H2O + N-acetyl-LL-2,6-diaminopimelate -> Acetate + LL-2,6-Diaminopimelate  (cytosol)

14. meso-2,6-diaminoheptanedioate carboxy-lyase (L-lysine-forming), EC 4.1.1.20
   H+ + meso-2,6-Diaminopimelate -> CO2 + L-Lysine  (cytosol)
   Genes: QRQ59015.1 or QRQ57644.1

Genes: QRQ57451.1, QRQ59105.1, QRQ58232.1, QRQ59015.1, QRQ57644.1, QRQ57452.1, QRQ55216.1, QRQ55755.1, QRQ54914.1, QRQ57038.1

Subsystem: Lysine biosynthesis